One subsystem of SRR9275513.asm1 (Gibbons-Lab/2021_microbiome_course_data), a genome-scale metabolic model of an organism or community that the file does not name: 46 reactions and 54 genes.
The model file names no subsystems; reactions are grouped by the subsystem or pathway that their identifiers have in BiGG, VMH, KEGG or MetaCyc, so a group may be only a fragment of its pathway.

reaction | equation | compartment | EC | gene rule | PMID
Copper (Cu+2) ABC transporter (periplasm) | ATP [cytosol] + Copper [cytosol] + H2O [cytosol] -> ADP [cytosol] + Copper [periplasm] + H+ [cytosol] + Phosphate [cytosol] | several | 3.6.3.4 | k141_145_33 or k141_150_12 or k141_54_15 | -
Iron (II) transport via ABC system (periplasm) | ATP [cytosol] + Fe2+ [periplasm] + H2O [cytosol] -> ADP [cytosol] + Fe2+ [cytosol] + H+ [cytosol] + Phosphate [cytosol] | several | - | k141_10_5 or (k141_149_28 and k141_62_16) | -
Iron (II) transport in via proton symport (periplasm) | Fe2+ [periplasm] + H+ [periplasm] -> Fe2+ [cytosol] + H+ [cytosol] | several | - | k141_130_36 | -
Iron transport from ferric-dicitrate via ABC system (periplasm) | ATP [cytosol] + Fe(III)dicitrate [periplasm] + H2O [cytosol] -> ADP [cytosol] + 2 Citrate [cytosol] + Iron (Fe3+) [cytosol] + H+ [cytosol] + Phosphate [cytosol] | several | - | k141_10_28 or k141_159_9 or k141_82_22 | -
Fe-enterobactin transport via ABC system (periplasm) | ATP [cytosol] + Fe-enterobactin [periplasm] + H2O [cytosol] -> ADP [cytosol] + Fe-enterobactin [cytosol] + H+ [cytosol] + Phosphate [cytosol] | several | 3.6.3.34 | k141_5_17 or k141_82_22 | -
Fe-enterobactin reduction (Fe(III)-unloading) | FADH2 + 2 Fe-enterobactin -> 2 Enterochelin + FAD + 2 Fe2+ + 2 H+ | cytosol | - | - | -
Enterochelin transport (secretion periplasm) | Enterochelin [periplasm] + H+ [periplasm] -> Enterochelin [extracellular space] + H+ [cytosol] | several | - | - | -
Ferroxidase | 4 Fe2+ + 4 H+ + O2 -> 4 Iron (Fe3+) + 2 H2O | periplasm | 1.16.3.1 | - | -
Iron (III) transport via ABC system (periplasm to cytoplasm) | ATP [cytosol] + Iron (Fe3+) [periplasm] + H2O [cytosol] -> ADP [cytosol] + Iron (Fe3+) [cytosol] + H+ [cytosol] + Phosphate [cytosol] | several | 3.6.3.30 | k141_95_60 or (k141_73_9 and k141_95_60) | -
Hydrogen sulfide oxidation | Hydrogen sulfide + 2 O2 -> 2 H+ + Sulfate | cytosol | - | none (spontaneous) | -
Mercury (Hg+2) ABC transporter (periplasm) | ATP [cytosol] + H2O [cytosol] + Mercury charged 2 [cytosol] -> ADP [cytosol] + H+ [cytosol] + Mercury charged 2 [periplasm] + Phosphate [cytosol] | several | - | k141_145_33 or k141_150_12 or k141_54_15 | -
Magnesium (Mg+2) ABC transporter (ubtake, periplasm) | ATP [cytosol] + H2O [cytosol] + Magnesium [periplasm] -> ADP [cytosol] + H+ [cytosol] + Magnesium [cytosol] + Phosphate [cytosol] | several | 3.6.3.2 | k141_127_32 or k141_162_50 or k141_83_13 | -
Sodium proton antiporter (H:NA is 2) (periplasm) | 2 H+ [periplasm] + Sodium [cytosol] -> 2 H+ [cytosol] + Sodium [periplasm] | several | - | k141_108_15 or k141_76_73 | -
Sodium transport out via proton antiport (cytoplasm to periplasm) | H+ [periplasm] + Sodium [cytosol] -> H+ [cytosol] + Sodium [periplasm] | several | - | k141_58_84 | -
Ammonia reversible transport (periplasm) | Ammonium [periplasm] <-> Ammonium [cytosol] | several | - | k141_58_83 (can also be spontaneous) | -
O2 transport via diffusion (periplasm) | O2 [periplasm] <-> O2 [cytosol] | several | - | none (spontaneous) | -
Phosphate transport via ABC system (uptake, periplasm) | ATP [cytosol] + H2O [cytosol] + Phosphate [periplasm] -> ADP [cytosol] + H+ [cytosol] + 2 Phosphate [cytosol] | several | 3.6.3.27 | (k141_105_40 and k141_98_37) or (k141_105_38 and k141_105_39 and k141_98_39) or (k141_105_38 and k141_105_40 and k141_98_38) or (k141_105_38 and k141_98_38 and k141_98_39) or (k141_105_40 and k141_98_37 and k141_98_38) or (k141_105_38 and k141_105_39 and k141_105_40 and k141_98_36) or (k141_105_40 and k141_98_36 and k141_98_37 and k141_98_38 and k141_98_39) | -
Salmochelin S4 Fe III transport via ABC system periplasm | ATP [cytosol] + H2O [cytosol] + Salmochelin-S4-Fe-III [periplasm] -> ADP [cytosol] + H+ [cytosol] + Phosphate [cytosol] + Salmochelin-S4-Fe-III [cytosol] | several | - | k141_82_22 | -
Salmochelin S4 Fe III reduction Fe III unloading | FADH2 + 2 Salmochelin-S4-Fe-III -> FAD + 2 Fe2+ + 4 H+ + 2 Salmochelin-S4 | cytosol | - | - | -
Salmochelin S4 transport secretion periplasm | H+ [periplasm] + Salmochelin-S4 [periplasm] -> H+ [cytosol] + Salmochelin-S4 [extracellular space] | several | - | - | -
Selenite transport via diffusion, cytosol | Selenite [extracellular space] <-> Selenite [cytosol] | several | - | - | -
Selenatenate transport via ABC system (periplasm) | ATP [cytosol] + H2O [cytosol] + Selenate [periplasm] -> ADP [cytosol] + H+ [cytosol] + Phosphate [cytosol] + Selenate [cytosol] | several | - | k141_84_64 or k141_95_60 or (k141_14_30 and k141_95_60) | -
SELt | Selenate [extracellular space] <-> Selenate [cytosol] | several | - | - | -
Selenate transport via proton symport (periplasm) | 2 H+ [periplasm] + Selenate [periplasm] -> 2 H+ [cytosol] + Selenate [cytosol] | several | - | k141_84_64 | -
Selenite ABC transporter (periplasm) | ATP [cytosol] + H2O [cytosol] + Selenite [periplasm] -> ADP [cytosol] + H+ [cytosol] + Phosphate [cytosol] + Selenite [cytosol] | several | - | k141_84_64 | -
Selenite transport via proton symport (periplasm) | H+ [periplasm] + Selenite [periplasm] -> H+ [cytosol] + Selenite [cytosol] | several | - | k141_84_64 | -
Sulfate transport via ABC system (periplasm) | ATP [cytosol] + H2O [cytosol] + Sulfate [periplasm] -> ADP [cytosol] + H+ [cytosol] + Phosphate [cytosol] + Sulfate [cytosol] | several | 3.6.3.25 | k141_100_28 or k141_108_2 or k141_120_15 or k141_149_28 or k141_84_21 or k141_84_64 or k141_95_60 or (k141_14_30 and k141_95_60) | -
Thiosulfate transport via ABC system (periplasm) | ATP [cytosol] + H2O [cytosol] + Thiosulfate [periplasm] -> ADP [cytosol] + H+ [cytosol] + Phosphate [cytosol] + Thiosulfate [cytosol] | several | 3.6.3.25 | k141_108_2 or k141_120_15 or k141_149_28 or k141_84_64 or k141_95_60 or (k141_14_30 and k141_95_60) | -
Cadmium (Cd+2) ABC transporter (periplasm) | ATP [cytosol] + Cadmium [cytosol] + H2O [cytosol] -> ADP [cytosol] + Cadmium [periplasm] + H+ [cytosol] + Phosphate [cytosol] | several | 3.6.3.3, 3.6.3.46 | k141_145_33 or k141_150_12 or k141_54_15 | -
Cadmium (+2) transport in via permease (no H+) | Cadmium [periplasm] -> Cadmium [cytosol] | several | - | - | -
Cadmium (Cd+2) transport out via proton antiport (periplasm) | Cadmium [cytosol] + H+ [periplasm] -> Cadmium [periplasm] + H+ [cytosol] | several | - | k141_142_19 | -
Chloride transport out via proton antiport (2:1) (periplasm) | 2 Chloride [cytosol] + H+ [periplasm] -> 2 Chloride [periplasm] + H+ [cytosol] | several | - | k141_100_4 or k141_41_3 or k141_43_3 | -
Chloride ion transport in via diffusion (periplasm) | Chloride [periplasm] -> Chloride [cytosol] | several | - | k141_41_3 | -
Cobalt (Co+2) ABC transporter (periplasm) | ATP [cytosol] + Co2+ [cytosol] + H2O [cytosol] -> ADP [cytosol] + Co2+ [periplasm] + H+ [cytosol] + Phosphate [cytosol] | several | - | k141_145_33 or k141_150_12 or k141_54_15 or (k141_103_23 and k141_79_6) | -
Cobalt II transport via ABC system periplasm I | ATP [cytosol] + Co2+ [periplasm] + H2O [cytosol] -> ADP [cytosol] + Co2+ [cytosol] + H+ [cytosol] + Phosphate [cytosol] | several | - | k141_108_5 or k141_76_83 or (k141_103_23 and k141_79_6) | -
Cobalt (Co+2) transport out via proton antiport (periplasm) | Co2+ [cytosol] + H+ [periplasm] -> Co2+ [periplasm] + H+ [cytosol] | several | - | k141_142_19 | -
Potassium transport in via proton symport (periplasm) | H+ [periplasm] + Potassium [periplasm] -> H+ [cytosol] + Potassium [cytosol] | several | - | k141_101_6 or k141_18_51 | -
Potassium transport out via proton antiport (periplasm) | H+ [periplasm] + Potassium [cytosol] -> H+ [cytosol] + Potassium [periplasm] | several | - | k141_58_84 | -
Manganese (Mn+2) transport out via proton antiport (periplasm) | H+ [periplasm] + Manganese [cytosol] -> H+ [cytosol] + Manganese [periplasm] | several | - | k141_142_19 | -
Manganese Mn2 transport via ABC system periplasm | ATP [cytosol] + H2O [cytosol] + Manganese [periplasm] -> ADP [cytosol] + H+ [cytosol] + Manganese [cytosol] + Phosphate [cytosol] | several | 3.6.3.35 | k141_149_28 or k141_62_17 or k141_82_22 or (k141_149_28 and k141_62_16) | -
Nickle (Ni+2) ABC transporter (periplasm) | ATP [cytosol] + H2O [cytosol] + Nickel [cytosol] -> ADP [cytosol] + H+ [cytosol] + Nickel [periplasm] + Phosphate [cytosol] | several | 3.6.3.24 | k141_145_33 or k141_150_12 or k141_54_15 or k141_84_45 | -
Nickel transport via ABC system (uptake, periplasm) | ATP [cytosol] + H2O [cytosol] + Nickel [periplasm] -> ADP [cytosol] + H+ [cytosol] + Nickel [cytosol] + Phosphate [cytosol] | several | 3.6.3.24 | k141_108_5 or k141_127_32 or k141_162_50 or k141_162_59 or (k141_103_23 and k141_79_6) or (k141_127_40 and k141_162_57) or (k141_127_39 and k141_51_10 and k141_84_48) or (k141_127_40 and k141_162_57 and k141_51_10) or (k141_127_39 and k141_127_40 and k141_84_45 and k141_84_49) | -
Nickle (Ni+2) transport out via proton antiport (periplasm) | H+ [periplasm] + Nickel [cytosol] -> H+ [cytosol] + Nickel [periplasm] | several | - | k141_142_19 | -
Zinc (Zn+2) ABC transporter, efflux (periplasm) | ATP [cytosol] + H2O [cytosol] + Zinc [cytosol] -> ADP [cytosol] + H+ [cytosol] + Phosphate [cytosol] + Zinc [periplasm] | several | 3.6.3.5 | k141_145_33 or k141_150_12 or k141_54_15 | -
Zinc (Zn+2) transport via ABC system (periplasm) | ATP [cytosol] + H2O [cytosol] + Zinc [periplasm] -> ADP [cytosol] + H+ [cytosol] + Phosphate [cytosol] + Zinc [cytosol] | several | 3.6.3.5 | k141_149_28 or k141_51_76 or k141_62_17 or k141_67_70 | -
Zinc (Zn+2) transport out via proton antiport (periplasm) | H+ [periplasm] + Zinc [cytosol] -> H+ [cytosol] + Zinc [periplasm] | several | - | k141_142_19 | -

Subsystem: Inorganic Ion Transport and Metabolism